Tyrosine metabolism in Homo sapiens
Subsystem of blankName (saracardoso/Metabolic_Models), a genome-scale metabolic model of Homo sapiens. It holds 53 reactions and 40 genes.

- H+ + phenylalanine -> CO2 + phenethylamine in the cytosol. MAR04681 (EC 4.1.1.28), encoded by DDC. Closed in the default model.
- H2O + O2 + phenethylamine -> H+ + H2O2 + NH3 + phenylacetaldehyde in the cytosol. MAR04682 (EC 1.4.3.4, 1.4.3.21), encoded by AOC1 or MAOB or AOC3 or AOC2 or MAOA. Closed in the default model.
- H2O + NAD+ + phenylacetaldehyde -> 2 H+ + NADH + phenylacetate in the cytosol. MAR04683 (EC 1.2.1.5, 1.2.1.39), encoded by ALDH3B1 or ALDH3A1 or ALDH3B2 or ALDH1A3. PMID 15230339. Closed in the default model.
- 2 H+ + NADPH + phenylacetate -> H2O + NADP+ + phenylacetaldehyde in the cytosol. MAR04686 (EC 1.2.1.5), encoded by ALDH3B1 or ALDH3A1 or ALDH3B2 or ALDH1A3. PMID 17379813, 18621017. Closed in the default model.
- H+ + NADPH + O2 + phenethylamine -> H2O + NADP+ + tyramine in the cytosol. Formation of Tyraminium, no gene assigned. PMID 23683503. Closed in the default model.
- PAPS + tyramine -> H+ + PAP + tyramine-O-sulfate in the cytosol. MAR08535 (EC 2.8.2.1), encoded by SULT1A1 or SULT1A2 or SULT1A4 or SULT1A3. Closed in the default model.
- H+ + NADPH + O2 + tyramine -> dopamine + H2O + NADP+ in the cytosol. Formation of Dopamine, no gene assigned. PMID 23683503. Closed in the default model.
- dopamine + PAPS -> dopamine-3-O-sulfate + H+ + PAP in the cytosol. MAR07689 (EC 2.8.2.1), encoded by SULT1A1 or SULT1A2 or SULT1A4 or SULT1A3.
- dopamine + PAPS -> H+ + PAP + Dopamine 4-O-Sulphate in the cytosol. Dopamine 4-O-Sulfotransferase (EC 2.8.2.1), encoded by SULT1A1 or SULT1A3. PMID 23683503.
- dopamine + UDP-glucuronate -> H+ + UDP + Dopamine-4-O-Glucuronide in the cytosol. Dopamine 4-O-Glucuronidation (EC 2.4.1.17), encoded by (CHPF and CHSY1) or CSGALNACT1 or CSGALNACT2 or CHSY3. PMID 19116261. Closed in the default model.
- dopamine + UDP-glucuronate -> H+ + UDP + Dopamine-3-O-Glucuronide in the cytosol. Dopamine 3-O-Glucuronidation (EC 2.4.1.17), encoded by (CHPF and CHSY1) or CSGALNACT1 or CSGALNACT2 or CHSY3. PMID 23683503. Closed in the default model.
- 2 dopamine + O2 -> 2 dopamine-O-quinone + 2 H2O in the cytosol. Tyrosinase: Dopamine Oxidation (EC 1.14.18.1), encoded by TYR. PMID 10563835. Closed in the default model.
- cysteine + dopamine-O-quinone -> 5-S-Cysteinyldopamine in the cytosol. Dopamine-O-Quinone Cysteine Addition, no gene assigned. PMID 9952424. Closed in the default model.
- homogentisate + NADPH + O2 -> CO2 + gentisate aldehyde + H2O + NADP+ in the cytosol. MAR04702 (EC 4.1.1.-), no gene assigned.
- gentisate aldehyde + H2O + NAD+ -> 2,5-dihydroxybenzoate + 2 H+ + NADH in the cytosol. MAR04703 (EC 1.2.1.29), encoded by AOX1. PMID 11569919, 16143537.
- gentisate aldehyde + H2O + O2 -> 2,5-dihydroxybenzoate + H+ + H2O2 in the cytosol. MAR04704 (EC 1.2.3.1), encoded by AOX1. PMID 11569919, 16143537. Closed in the default model.
- H+ + NADPH + O2 -> H2O2 + NADP+ in the cytosol. MAR07701 (EC 1.11.1.-, 1.6.3.1), encoded by DUOX1 or DUOX2. Closed in the default model.
- noradrenaline + PAPS -> H+ + norepinephrine sulfate + PAP in the cytosol. MAR08094, encoded by SULT1A3.
- H2O + methylamine + O2 -> formaldehyde + H+ + H2O2 + NH3 in the cytosol. MAR08529 (EC 1.4.3.6, 1.4.3.21, 1.4.3.22), encoded by AOC1 or AOC3 or AOC2. Closed in the default model.
- formaldehyde + GSH <-> hydroxymethylglutathione in the cytosol. MAR03935 (EC 4.4.1.22), encoded by HMGCL.
- formaldehyde + GSH + NAD+ <-> formylglutathione + H+ + NADH in the cytosol. MAR08530 (EC 1.1.1.1), encoded by ADHFE1 or ADH6 or ADH1A or ADH7 or ADH1B or ADH5 or ADH4 or ADH1C.
- PAPS + triiodothyronine -> 3,5,3-triiodothyronine-4-sulfate + H+ + PAP in the cytosol. MAR08534 (EC 2.8.2.1), encoded by SULT1A1 or SULT1A2 or SULT1A4 or SULT1A3. Closed in the default model.
- O2 + tetrahydrobiopterin + tyrosine -> 4alpha-hydroxytetrahydrobiopterin + L-dopa in the cytosol. MAR08537 (EC 1.14.16.2), encoded by TH. Closed in the default model.
- 2 L-dopa + O2 -> 2 H2O + 2 L-dopaquinone in the cytosol. MAR08542 (EC 1.14.18.1), encoded by TYR. Closed in the default model.
- O2 + 2 tyrosine -> 2 L-dopa in the cytosol. MAR08541 (EC 1.14.18.1), encoded by TYR. Closed in the default model.
- H2O + methylamine + O2 -> formaldehyde + H2O2 + NH4+ in the cytosol. Methylamine Oxidase (EC 1.4.3.6), encoded by AOC1 or AOC3 or AOC2. PMID 11136547, 14715500, 9131641. Closed in the default model.
- acetyl-CoA + tyrosine -> CoA + H+ + N-Acetyl-Tyrosine in the mitochondria. Acetylation of Tyrosine (EC 2.3.1.1), no gene assigned. PMID 7705801, 2507878, 11005799. Closed in the default model.
- fumarylacetoacetate + H+ + NADH -> NAD+ + Succinyl-Acetoacetate in the cytosol. Alternative Route for Formation of Succinylacetone, from Fumarylacetoacetate, no gene assigned. PMID 270706, 8790725, 12052898, 16448836, 7246125, 8776026. Closed in the default model.
- H+ + Succinyl-Acetoacetate -> CO2 + Succinylacetone in the cytosol. Alternative Route for Formation of Succinylacetone, from Succinyl-Acetoacetate, no gene assigned. PMID 270706, 8790725, 12052898, 16448836, 7246125, 8776026.
- 4-maleylacetoacetate + H+ + NADH -> NAD+ + Succinyl-Acetoacetate in the cytosol. Alternative Route for Formation of Succinylacetone, from Maleylacetoacetate, no gene assigned. PMID 270706, 8790725, 12052898, 16448836, 7246125, 8776026.
- 3-O-methyldopa + AKG -> glutamate + Vanilpyruvic Acid in the cytosol. Formation of Vanilpyruvic Acid from Vanilalanine (EC 2.6.1.2), encoded by GPT2 or GPT. Closed in the default model.
- H+ + NADH + Vanilpyruvic Acid -> NAD+ + Vanil-Lactate in the cytosol. Formation of Vanil-Lactate, no gene assigned. Closed in the default model.
- acetyl-CoA + 3-O-methyldopa -> CoA + H+ + N-Acetylvanilalanine in the mitochondria. Acetylation of 3-Methoxy-Tyrosine, no gene assigned. Closed in the default model.
- 3,4-dihydroxyphenylacetaldehyde + H+ + NADPH -> NADP+ + 3,4-Dihydroxyphenylethanol in the cytosol. 3, 4-Dihydroxyphenylethanol:NADP+ Reductase (EC 1.1.1.2), encoded by AKR1A1. PMID 10797558.
- H2O + 5-S-glutathionyl-L-dopa -> glutamate + 5-S-Cysteinylglycine Dopa in the extracellular. Gamma-Glutamyltransferase (EC 2.3.2.2), encoded by GGT5. PMID 9195564. Closed in the default model.
- H2O + 5-S-Cysteinylglycine Dopa -> glycine + 5-S-cysteinyldopa in the extracellular. Cysteinylglycine Dipeptidase, no gene assigned. PMID 9195564. Closed in the default model.
- H2O + NAD+ + phenylacetaldehyde -> 2 H+ + NADH + phenylacetate in the mitochondria. MAR04685 (EC 1.2.1.5, 1.2.1.39), encoded by ALDH3B1 or ALDH3A1 or ALDH3B2 or ALDH1A3. PMID 15230339. Closed in the default model.
- 2 H+ + NADPH + phenylacetate -> H2O + NADP+ + phenylacetaldehyde in the mitochondria. MAR04687 (EC 1.2.1.5), encoded by ALDH3B1 or ALDH3A1 or ALDH3B2 or ALDH1A3. PMID 17379813, 18621017. Closed in the default model.
- 2 H+ + H2O2 + 2 iodide -> 2 H2O + iodine in the cytosol. MAR06988 (EC 1.11.1.8), encoded by TPO.
- 3-iodo-L-tyrosine + iodine -> 3,5-diiodo-L-tyrosine + H+ + iodide in the cytosol. MAR08543 (EC 1.11.1.8), encoded by TPO.
- iodine + tyrosine -> 3-iodo-L-tyrosine + H+ + iodide in the cytosol. MAR08544 (EC 1.11.1.8), encoded by TPO.
- 2 2-carboxy-2,3-dihydro-5,6-dihydroxyindole + O2 -> 2 H2O + 2 L-dopachrome in the cytosol. MAR08533 (EC 1.14.18.1), encoded by TYR. Closed in the default model.
- H+ + L-dopachrome -> CO2 + 5,6-dihydroxyindole in the cytosol. MAR09733, no gene assigned. Closed in the default model.
- O2 + 2 5,6-dihydroxyindole -> 2 H2O + 2 indole-5,6-quinone in the cytosol. MAR09734 (EC 1.14.18.1), encoded by TYR. Closed in the default model.
- 5,6-dihydroxyindole-2-carboxylate + O2 + indole-5,6-quinone -> H2O + eumelanin in the cytosol. MAR08540, no gene assigned. Closed in the default model.
- H+ + L-dopachrome + NADH -> 2-carboxy-2,3-dihydro-5,6-dihydroxyindole + NAD+ in the cytosol. RE3198C, no gene assigned. PMID 11744399. Closed in the default model.
- H+ + L-dopachrome -> CO2 + dopaminochrome in the cytosol. L-Dopachrome Decarboxylation, no gene assigned. PMID 23683503. Closed in the default model.
- 2 dopaminochrome + O2 -> 2 H2O + 2 indole-5,6-quinone in the cytosol. Tyrosinase: 5, 6-Dihydroxyindole Oxygen Oxidoreductase (EC 1.14.18.1), encoded by TYR. PMID 24548101. Closed in the default model.
- leukoaminochrome + O2 -> H2O2 + 2,3-Dihydro-1H-Indole-5,6-Dione in the cytosol. Leukoaminochrome Autoxidation, no gene assigned. PMID 22966478.
- H+ + NADPH + 2,3-Dihydro-1H-Indole-5,6-Dione -> leukoaminochrome + NADP+ in the cytosol. Dt-Diaphorase: NADP Quinone Oxireductase, encoded by NQO1. PMID 22966478.
- H+ + NADH + 2,3-Dihydro-1H-Indole-5,6-Dione -> leukoaminochrome + NAD+ in the cytosol. Dt-Diaphorase: NAD Quinone Oxireductase, encoded by NQO1. PMID 22966478.
- 2,3-Dihydro-1H-Indole-5,6-Dione -> dopaminochrome in the cytosol. 2, 3-Dihydro-1H-Indole-5, 6-Dione Tautomerization, no gene assigned. Closed in the default model.
- GSH + 2,3-Dihydro-1H-Indole-5,6-Dione -> 4-S-Glutathionyl-5,6-Dihydroxyindoline in the cytosol. 2, 3-Dihydro-1H-Indole-5, 6-Dione Glutathione Conjugation (EC 2.5.1.18), encoded by GSTM2. PMID 24548101. Closed in the default model.

Genes: HMGCL, DDC, AOC1, MAOB, AOC3, AOC2, MAOA, ALDH3B1, ALDH3A1, ALDH3B2, ALDH1A3, AOX1, TPO, SULT1A1, SULT1A2, SULT1A4, SULT1A3, DUOX1, DUOX2, ADHFE1, ADH6, ADH1A, ADH7, ADH1B, ADH5, ADH4, ADH1C, TYR, TH, GPT2, GPT, CHPF, CHSY1, CSGALNACT1, CSGALNACT2, CHSY3, AKR1A1, GGT5, NQO1, GSTM2